Organism: Saccharomyces cerevisiae
Category: Metabolite Pathway / Metabolic

Reactions:
1. Hydrogen Ion + Glycerone phosphate + NADPH => NADP + Glycerol 3-phosphate
2. (2E)-Hexadecenoyl-CoA + Glycerol 3-phosphate => Coenzyme A + 1-palmitoylglycerol 3-phosphate; enzyme: Glycerol-3-phosphate O-acyltransferase (GPT2, SCT1)
3. Palmityl-CoA + 1-palmitoylglycerol 3-phosphate => Coenzyme A + PA(12:0/16:1(11Z)); enzyme: oleoyl-CoA: lysophosphatidate acyltransferase (LOA1, ALE1, TGL4, SLC1, TGL5)
4. Transport: PA(12:0/16:1(11Z)) [Mitochondrial Outer Membrane] => PA(12:0/16:1(11Z)) [Inner Membrane]; transporter: Ups1/Mdm35p heterodimer (UPS1, MDM35)
5. Transport: PA(12:0/16:1(11Z)) [Endoplasmic Reticulum] => PA(12:0/16:1(11Z)) [Mitochondrial Outer Membrane]; transporter: ERMES COMPLEX (MMM1, MDM12, MDM10, MDM34)
6. Cytidine triphosphate + Hydrogen Ion + PA(12:0/16:1(11Z)) => Pyrophosphate + CDP-DG(12:0/16:1(11Z)); enzyme: Phosphatidate cytidylyltransferase (CDS1, TAM41); EC 2.7.7.41
7. Glycerol 3-phosphate + CDP-DG(12:0/16:1(11Z)) => Cytidine monophosphate + PGP(16:0/16:0) + Hydrogen Ion; enzyme: CDP-diacylglycerol--glycerol-3-phosphate 3-phosphatidyltransferase (PGS1); EC 2.7.8.5
8. Water + PGP(16:0/16:0) => PG(16:0/16:0) + Phosphate; enzyme: Phosphatidylglycerophosphatase GEP4, mitochondrial (GEP4); EC 3.1.3.27
9. PG(16:0/16:0) + CDP-DG(16:1(11Z)/28:1(9Z)) => Cytidine monophosphate + CL(12:0/16:1(11Z)/16:1(11Z)/28:1(9Z)) + Hydrogen Ion; enzyme: Cardiolipin synthase (CMP-forming) (CRD1); EC 2.7.8.41
10. CL(12:0/16:1(11Z)/16:1(11Z)/28:1(9Z)) => CL(12:0/16:1(11Z)/16:1(11Z)/28:1(9Z)) (the change is not specified)
11. CL(12:0/16:1(11Z)/16:1(11Z)/28:1(9Z)) => 1-MLCL(0:0/16:0/16:0/16:0); enzyme: lipase Cldp1 (CENPK1137D_3078)
12. 1-MLCL(0:0/16:0/16:0/16:0) => 2-MLCL(16:0/16:0/16:0/0:0)
13. 2-MLCL(16:0/16:0/16:0/0:0) => 2-MLCL(16:0/16:0/16:0/0:0) (the change is not specified)
14. 2-MLCL(16:0/16:0/16:0/0:0) => CL(12:0/16:1(11Z)/16:1(11Z)/28:1(9Z)); enzyme: transacylase Taz1p (CENPK1137D_1833)

Proteins:
Glycerol-3-phosphate O-acyltransferase 2 (GPT2, P36148); Glycerol-3-phosphate O-acyltransferase 1 (SCT1, P32784); acyl-CoA:lyso-phospholipid acyltransferase (ALE1, Q08548); Probable 1-acyl-sn-glycerol-3-phosphate acyltransferase (SLC1, P33333); Lipase 4 (TGL4, P36165); Lysophosphatidic acid:oleoyl-CoA acyltransferase 1 (LOA1, Q06508); Lipase 5 (TGL5, Q12043); CDP-diacylglycerol--glycerol-3-phosphate 3-phosphatidyltransferase (PGS1, P25578); Phosphatidate cytidylyltransferase, mitochondrial (TAM41, P53230); Phosphatidylglycerophosphatase GEP4, mitochondrial (GEP4, P38812); Protein UPS1, mitochondrial (UPS1, Q05776); Mitochondrial distribution and morphology protein 34 (MDM34, P53083); Phosphatidate cytidylyltransferase (CDS1, P38221); Mitochondrial distribution and morphology protein 35 (MDM35, O60200); Maintenance of mitochondrial morphology protein 1 (MMM1, P41800); Mitochondrial distribution and morphology protein 10 (MDM10, P18409); Mitochondrial distribution and morphology protein 12 (MDM12, Q92328); Cardiolipin synthase (CMP-forming) (CRD1, Q07560); lipase Cldp1 (CENPK1137D_3078, N1P9W4); transacylase Taz1p (CENPK1137D_1833, N1NWI7)

Metabolites:
(2E)-Hexadecenoyl-CoA; 1-MLCL(0:0/16:0/16:0/16:0); 1-palmitoylglycerol 3-phosphate; 2-MLCL(16:0/16:0/16:0/0:0); CDP-DG(12:0/16:1(11Z)); CDP-DG(16:1(11Z)/28:1(9Z)); CL(12:0/16:1(11Z)/16:1(11Z)/28:1(9Z)); Coenzyme A; Cytidine monophosphate; Cytidine triphosphate; Glycerol 3-phosphate; Glycerone phosphate; Hydrogen Ion; NADP; NADPH; PA(12:0/16:1(11Z)); PG(16:0/16:0); PGP(16:0/16:0); Palmityl-CoA; Phosphate; Pyrophosphate; Water

Summary:
The biosynthesis of cardiolipin (CL) begins in the endoplasmic reticulum. Glycerone phosphate interacts with an NADPH resulting in the release of NADP and glycerol 3-phosphate. Glycerol 3-phosphate reacts with glycerol-3-phosphate O-acyltransferase resulting in the release of 1-acyl-sn-glycerol 3-phosphate (lysophosphatidic acid or LysoPA). The resulting compound reacts with an acyl-CoA via lysophosphatidate acyltransferase, resulting in the release of a phosphatidic acid (PA or 1,2-diacyl-sn-glycerol 3-phosphate). Phosphatidic acid is transported to the mitochondrial outer membrane. Once in, it gets transported into the mitochondrial inner membrane. The phosphatidic acid reacts with cytidine triphosphate through a phosphatidate cytidyltransferase resulting in the release of a CDP-diacylglycerol (CDP-DG). The resulting compound reacts with a glycerol 3-phosphate through a CDP-diacylglycerol-glycerol-3-phosphate 3-phosphatidyltransferase resulting in the release of cytidine monophosphate and phosphatidylglycerophosphate (PGP). PGP reacts with phosphatidylglycerophosphatase GEP4 resulting in the release of phosphatidylglycerol (PG). PG reacts with a CDP-DG through a cardiolipin synthase resulting in the release of CL and cytidine monophosphate. Cardiolipin remodelling begins with the removal of an acyl chain to form 1-monolysocardiolipin (1-MLCL) via the lipase Cld1p. This is followed by the enzyme Taz1p transferring an acyl chain from a phospholipid (e.g. phosphatidylcholine) to reform cardiolipin.

References:
PMID 8196651, PMID 7961476, PMID 15210723, PMID 7476212, PMID 8789261, PMID 9169874, PMID 11544256, PMID 8196765, PMID 24374639, PMID 7608137, PMID 1332308, PMID 8972579, PMID 8203164

Pathway: Cardiolipin Biosynthesis CL(12:0/16:1(11Z)/16:1(11Z)/28:1(9Z)) (SMP0006509, PW007307)